AGORA2 Enterococcus faecalis B1385: Inositol phosphate metabolism
Organism: Enterococcus faecalis B1385
3 reactions and 1 gene.

reaction | equation | compartment | EC | gene rule | PMID
Myo-Inositol 1-Phosphatase | H2O + 1D-myo-inositol 1-phosphate(2-) → myo-inositol + phosphate | cytosol | 3.1.3.25 | QAM_RS08030 | -
Myo-Inositol 3-Phosphatase | H2O + 1D-myo-inositol 3-phosphate(2-) → myo-inositol + phosphate | cytosol | 3.1.3.25 | QAM_RS08030 | -
Myo-Inositol 4-Phosphatase | H2O + 1D-myo-inositol 4-phosphate(2-) → myo-inositol + phosphate | cytosol | 3.1.3.25 | QAM_RS08030 | -